Oleispira_sp_MAG_02_testmultiplegenomes (TheMEMOLab/SalmonMicrobialGenomeAtlas_SMGA): genome-scale metabolic model of an organism or community that the file does not name
File Oleispira_sp_MAG_02_testmultiplegenomes.mat in the GitHub repository TheMEMOLab/SalmonMicrobialGenomeAtlas_SMGA.
Created by DEMETER, Molecular Systems Physiology group

The model has 1049 reactions, 1018 metabolites and 575 genes. Metabolites by compartment: cytosol 906, extracellular space 112.

Subsystems (reactions, genes):
- Glycerophospholipid metabolism: 126, 24
- Transport, extracellular: 124, 43
- Exchange/demand reaction: 120, 90
- Fatty acid synthesis: 98, 25
- Nucleotide interconversion: 60, 37
- Cell wall biosynthesis: 30, 25
- Lipopolysaccharide biosynthesis: 30, 11
- Fatty acid oxidation: 22, 8
- Ubiquinone and other terpenoid-quinone biosynthesis: 21, 7
- Valine, leucine, and isoleucine metabolism: 18, 15
- Peptide metabolism: 18, 4
- Vitamin B12 metabolism: 17, 11
- Folate metabolism: 17, 20
- Methionine and cysteine metabolism: 15, 13
- Glycolysis/gluconeogenesis: 15, 15
- Glycine, serine, alanine, and threonine metabolism: 15, 19
- Reactions with no subsystem: 15, 19
- Arginine and proline metabolism: 14, 14
- Citric acid cycle: 14, 11
- NAD metabolism: 13, 10
- Terpenoid backbone biosynthesis: 13, 9
- CoA synthesis: 12, 8
- Lysine metabolism: 12, 9
- Pyruvate metabolism: 11, 19
- Pentose phosphate pathway: 11, 11
- Vitamin B6 metabolism: 10, 7
- Phenylalanine metabolism: 10, 12
- Glutathione metabolism: 9, 11
- Glutamate metabolism: 9, 14
- Histidine metabolism: 9, 11
- Vitamin B2 metabolism: 9, 12
- Purine synthesis: 8, 8
- Pyrimidine catabolism: 7, 5
- Heme synthesis: 7, 6
- Propanoate metabolism: 6, 9
- Tryptophan metabolism: 6, 6
- Urea cycle: 6, 6
- Purine catabolism: 6, 6
- Pyrimidine synthesis: 6, 8
- Nitrogen metabolism: 6, 3
- Alanine and aspartate metabolism: 5, 7
- Aminosugar metabolism: 5, 7
- Glyoxylate and dicarboxylate metabolism: 5, 9
- Tyrosine metabolism: 5, 5
- Beta-alanine metabolism: 4, 3
- Biotin metabolism: 4, 5
- Cholesterol metabolism: 4, 3
- Sulfur metabolism: 4, 6
- Butanoate metabolism: 3, 13
- Oxidative phosphorylation: 3, 2
- Fructose and mannose metabolism: 3, 5
- Thiamine metabolism: 3, 2
- Nucleotide salvage pathway: 3, 5
- Inositol phosphate metabolism: 3, 1
- Others: 3, 1
- Methane metabolism: 2, 1
- Nucleotide sugar metabolism: 2, 0
- Selenoamino acid metabolism: 2, 3
- ROS detoxification: 2, 2
- Aminobenzoate degradation: 1, 6
- Pentose and glucuronate interconversions: 1, 1
- Benzoate degradation: 1, 1
- Galactose metabolism: 1, 2
- Tetrahydrobiopterin metabolism: 1, 1
- Miscellaneous: 1, 0
- Inorganic ion metabolism: 1, 2
- Starch and sucrose metabolism: 1, 1
- CoA catabolism: 1, 1